Riboflavin metabolism in Staphylococcus aureus (strain Mu3 / ATCC 700698)
Subsystem of Path2Models BMID000000141219, a genome-scale metabolic model of Staphylococcus aureus (strain Mu3 / ATCC 700698). It holds 11 reactions and 6 genes.
The model assigns no subsystems; reactions are grouped by the KEGG pathway of their KEGG reaction, so a group may be only a fragment of its pathway. Arrows are two-way because the pipeline did not curate directions.

1. ATP:FMN adenylyltransferase (MNXR55426_i), EC 2.7.7.2
   H(+) + ATP + flavin mononucleotide <=> diphosphate(3-) + FAD  (intracellular)
   Genes: SAHV_1262

2. GTP 7,8-8,9-dihydrolase (diphosphate-forming) (MNXR2835_i), EC 3.5.4.25
   3 H2O + GTP <=> 2 H(+) + diphosphate(3-) + formate + 2,5-diamino-4-hydroxy-6-(5-phosphonatoribosylamino)pyrimidine(3-)  (intracellular)
   Genes: SAHV_1754

3. 2,5-Diamino-6-hydroxy-4-(5-phosphoribosylamino)-pyrimidine 2-aminohydrolase (MNXR1583_i), EC 3.5.4.26
   H(+) + H2O + 2,5-diamino-4-hydroxy-6-(5-phosphonatoribosylamino)pyrimidine(3-) <=> NH4(+) + 5-amino-6-(5-phospho-D-ribosylamino)uracil  (intracellular)
   Genes: SAHV_1756

4. 5-amino-6-(5-phosphoribitylamino)uracil:NADP+ 1'-oxidoreductase (MNXR745_i), EC 1.1.1.193
   H(+) + 5-amino-6-(5-phospho-D-ribosylamino)uracil + NADPH <=> 5-amino-6-(5-phospho-D-ribitylamino)uracil + NADP(+)  (intracellular)
   Genes: SAHV_1756

5. FMNH2:NADP+ oxidoreductase (MNXR55424_i), EC 1.5.1.-, 1.5.1.29, 1.5.1.38, 1.5.1.39
   2 H(+) + flavin mononucleotide + NADPH <=> FMNH2 + NADP(+)  (intracellular)
   Genes: SAHV_0337

6. FMNH2:NAD+ oxidoreductase (MNXR55427_i), EC 1.5.1.-, 1.5.1.29, 1.5.1.39, 1.5.1.41, 1.5.1.42
   2 H(+) + NADH(2-) + flavin mononucleotide <=> FMNH2 + NAD(+)  (intracellular)
   Genes: SAHV_0337

7. D-ribulose 5-phosphate formate-lyase (L-3,4-dihydroxybutan-2-one 4-phosphate-forming) (MNXR55201_i), EC 4.1.99.12
   H(+) + 1-deoxy-L-glycero-tetrulose 4-phosphate + formate <=> D-ribulose 5-phosphate(2-)  (intracellular)
   Genes: SAHV_1754

8. ATP:riboflavin 5'-phosphotransferase (MNXR55877_i), EC 2.7.1.26
   H(+) + flavin mononucleotide + ADP <=> riboflavin + ATP  (intracellular)
   Genes: SAHV_1262

9. 6,7-Dimethyl-8-(1-D-ribityl)lumazine:6,7-dimethyl-8-(1-D-ribityl)lumazine 2,3-butanediyltransferase (MNXR4584_i), EC 2.5.1.9
   H(+) + riboflavin + 5-amino-6-(D-ribitylamino)uracil <=> H(+) + 2 6,7-dimethyl-8-(1-D-ribityl)lumazine  (intracellular)
   Genes: SAHV_1755

10. 5-amino-6-(D-ribitylamino)uracil butanedionetransferase (MNXR55878_i), EC 2.5.1.78, 2.5.1.9
   H(+) + 6,7-dimethyl-8-(1-D-ribityl)lumazine + 2 H2O + phosphate <=> H(+) + 1-deoxy-L-glycero-tetrulose 4-phosphate + 5-amino-6-(D-ribitylamino)uracil  (intracellular)
   Genes: SAHV_1753

11. CTP:riboflavin 5'-phosphotransferase (MNXR57281_i), EC 2.7.1.161
   H(+) + CDP + flavin mononucleotide <=> riboflavin + CTP(3-)  (intracellular)
   Genes: SAHV_1262

Genes: SAHV_1754, SAHV_1262, SAHV_1756, SAHV_1753, SAHV_1755, SAHV_0337